A KEGG organism pathway
Organism: Coxiella endosymbiont of Amblyomma americanum (Prokaryotes > Bacteria > other Gammaproteobacteria > Coxiella)
The steps and any description are KEGG's general ones. This genome's genes are matched to them by orthology.

Genes
* rpoB (Z664_01585): DNA-directed RNA polymerase subunit beta [K03043; EC 2.7.7.6]
* Z664_01590: DNA-directed RNA polymerase subunit beta' [K03046; EC 2.7.7.6]
* Z664_01740: DNA-directed RNA polymerase subunit alpha [K03040; EC 2.7.7.6]
* Z664_01825: DNA-directed RNA polymerase subunit omega [K03060; EC 2.7.7.6]

The pathway described above: RNA polymerase - Coxiella endosymbiont of Amblyomma americanum
KEGG pathway cea03020
Class: Genetic Information Processing > Transcription
